Lysine Metabolism in an organism or community that the file does not name
Subsystem of iEcE24377_1341 (pascalaldo/bigg_models_data), a genome-scale metabolic model of an organism or community that the file does not name. It holds 3 reactions and 3 genes.

reaction | equation | compartment | EC | gene rule | PMID
PPRDNDH: Piperideine dehydrogenase | 2 H2O + Piperideine + NAD+ → H+ + NADH + 5-Aminopentanoate | cytosol | 1.5.1 | EcE24377A_3603 | -
OXPTNDH: glutarate-semialdehyde:NAD+ oxidoreductase | 5-Oxopentanoate + H2O + NAD+ ⇌ Glutarate + 2 H+ + NADH | cytosol | 1.2.1.20 | EcE24377A_2941 | -
GLCOAS: glutaryl-CoA synthetase | CoA + Glutarate + ATP → Glutaryl-CoA + ADP + Phosphate | cytosol | 6.2.1.6 | EcE24377A_0755 | -